Reactions with no subsystem in an organism or community that the file does not name (part 1 of 2)
Subsystem of TBepi3207_SEED_model (celawson87/reverseEcology), a genome-scale metabolic model of an organism or community that the file does not name. It holds 180 reactions and 131 genes.

reaction | equation | compartment | EC | gene rule | PMID
rxn12636_c0: aminopeptidase | H+ + H2O + met-L-ala-L <=> L-Methionine + L-Alanine | cytosol_0 | - | TBepi3207_CDS_898 or TBepi3207_CDS_1198 or TBepi3207_CDS_907 or TBepi3207_CDS_831 | -
rxn12644_c0: aminopeptidase | H2O + ala-L-Thr-L <=> L-Threonine + L-Alanine | cytosol_0 | - | TBepi3207_CDS_898 or TBepi3207_CDS_831 or TBepi3207_CDS_1198 or TBepi3207_CDS_907 | -
rxn12640_c0: aminopeptidase | H2O + ala-L-glu-L <=> L-Glutamate + L-Alanine | cytosol_0 | - | TBepi3207_CDS_898 or TBepi3207_CDS_831 or TBepi3207_CDS_1198 or TBepi3207_CDS_907 | -
rxn12634_c0: aminopeptidase | H2O + gly-glu-L <=> L-Glutamate + Glycine | cytosol_0 | - | TBepi3207_CDS_898 or TBepi3207_CDS_831 or TBepi3207_CDS_1198 or TBepi3207_CDS_907 | -
rxn02339_c0: 4-Hydroxy-L-glutamate:2-oxoglutarate aminotransferase | 4-Hydroxy-L-glutamate + 2-Oxoglutarate <=> 4-Hydroxy-2-oxoglutarate + L-Glutamate | cytosol_0 | 2.6.1.23 | TBepi3207_CDS_655 | -
biomass0: GramNegativeBiomass auto biomass | 0.010648 Dianteisoheptadecanoylphosphatidylglycerol + 0.00309647 FAD + 0.00309647 2-Demethylmenaquinone 8 + 0.241799 L-Isoleucine + 0.50987 Glycine + 0.010648 Diisoheptadecanoylphosphatidylethanolamine + 0.00309647 NADP + 0.427934 L-Alanine + Protein biosynthesis + 0.0761465 L-Cysteine + 0.010648 Diisoheptadecanoylphosphatidylglycerol + 0.00309647 Zn2+ + 0.0250106 core oligosaccharide lipid A + 35.5403 H2O + 0.127801 L-Methionine + 0.154519 L-Phenylalanine + 0.015161 dGTP + 0.0250106 Peptidoglycan polymer (n subunits) + 0.120677 L-Tyrosine + 0.00309647 CoA + 0.010648 Dianteisoheptadecanoylphosphatidylethanolamine + 0.00309647 Siroheme + 0.135407 GTP + 0.00309647 Cl- + 0.00309647 5-Methyltetrahydrofolate + 0.184355 L-Proline + 0.0908319 UTP + 0.00309647 Tetrahydrofolate + 0.00309647 Cu2+ + 0.352233 L-Valine + 0.010648 Stearoylcardiolipin (B. subtilis) + 0.00309647 10-Formyltetrahydrofolate + 0.375389 L-Leucine + 0.00309647 Spermidine + 0.00309647 Mn2+ + 0.00309647 Mg + 0.200831 L-Aspartate + 0.211073 L-Threonine + 0.285438 L-Lysine + 0.00309647 Putrescine + 0.00309647 Sulfate + 0.010648 Phosphatidylglycerol dioctadecanoyl + 0.010648 Isoheptadecanoylcardiolipin (B. subtilis) + 0.0792636 L-Histidine + 0.0472019 L-Tryptophan + RNA transcription + 0.00309647 TPP + 0.200831 L-Asparagine + 0.0250106 Bactoprenyl diphosphate + 0.179456 L-Serine + 0.219088 L-Glutamine + DNA replication + 0.00309647 Riboflavin + 0.00309647 Ca2+ + 0.015161 dCTP + 0.00309647 Fe2+ + 0.010648 Anteisoheptadecanoylcardiolipin (B. subtilis) + 0.00309647 GSH + 0.00309647 Pyridoxal phosphate + 0.00309647 NAD + 0.00309647 Calomide + 0.00309647 Menaquinone 8 + 0.0168812 TTP + 0.00309647 Co2+ + 0.00309647 K+ + 0.0168812 dATP + 0.00309647 Ubiquinone-8 + 40.1102 ATP + 0.00309647 fe3 + 0.00309647 ACP + 0.00309647 S-Adenosyl-L-methionine + 0.0841036 CTP + 0.010648 phosphatidylethanolamine dioctadecanoyl + 0.246697 L-Arginine + 0.00309647 Heme + 0.219088 L-Glutamate => 40 ADP + 0.0250106 Peptidoglycan polymer (n-1 subunits) + 0.00309647 Dimethylbenzimidazole + 40 H+ + 0.00309647 Cobinamide + 0.00309647 apo-ACP + Biomass + 0.484603 PPi + 39.9969 Phosphate | cytosol_0 | - | - | -
rxn12637_c0: aminopeptidase | gly-asp-L + H2O <=> L-Aspartate + Glycine | cytosol_0 | 3.4.13.18 | TBepi3207_CDS_898 or TBepi3207_CDS_831 or TBepi3207_CDS_1198 or TBepi3207_CDS_907 | -
rxn12844_c0: Gly-Cys aminopeptidase | Gly-Cys + H2O <=> L-Cysteine + Glycine | cytosol_0 | 3.4.11.2 | TBepi3207_CDS_898 or TBepi3207_CDS_831 or TBepi3207_CDS_1198 or TBepi3207_CDS_907 | -
rxn12645_c0: aminopeptidase | gly-asn-L + H2O <=> L-Asparagine + Glycine | cytosol_0 | - | TBepi3207_CDS_898 or TBepi3207_CDS_831 or TBepi3207_CDS_1198 or TBepi3207_CDS_907 | -
rxn12845_c0: Gly-Leu aminopeptidase | Gly-Leu + H2O <=> L-Leucine + Glycine | cytosol_0 | 3.4.11.2 | TBepi3207_CDS_898 or TBepi3207_CDS_831 or TBepi3207_CDS_1198 or TBepi3207_CDS_907 | -
rxn12641_c0: aminopeptidase | H2O + L-alanylglycine <=> L-Alanine + Glycine | cytosol_0 | 3.4.13.18 | TBepi3207_CDS_898 or TBepi3207_CDS_831 or TBepi3207_CDS_1198 or TBepi3207_CDS_907 | -
rxn12646_c0: aminopeptidase | H2O + Gly-Gln <=> L-Glutamine + Glycine | cytosol_0 | 3.4.13.18 | TBepi3207_CDS_898 or TBepi3207_CDS_831 or TBepi3207_CDS_1198 or TBepi3207_CDS_907 | -
rxn12846_c0: Gly-Phe aminopeptidase | Gly-Phe + H2O <=> L-Phenylalanine + Glycine | cytosol_0 | 3.4.11.2 | TBepi3207_CDS_898 or TBepi3207_CDS_831 or TBepi3207_CDS_1198 or TBepi3207_CDS_907 | -
rxn12847_c0: Gly-Try aminopeptidase | H2O + Gly-Tyr <=> L-Tyrosine + Glycine | cytosol_0 | 3.4.11.2 | TBepi3207_CDS_898 or TBepi3207_CDS_831 or TBepi3207_CDS_1198 or TBepi3207_CDS_907 | -
rxn12635_c0: aminopeptidase | Gly-Met + H2O <=> L-Methionine + Glycine | cytosol_0 | 3.4.13.18 | TBepi3207_CDS_898 or TBepi3207_CDS_831 or TBepi3207_CDS_1198 or TBepi3207_CDS_907 | -
rxn09310_c0: thiazole phosphate synthesis | ATP + 1-deoxy-D-xylulose5-phosphate + L-Tyrosine + L-Cysteine => 4-Hydroxy-benzylalcohol + AMP + 4-Methyl-5--2-phosphoethyl-thiazole + L-Alanine + H2O + CO2 + PPi | cytosol_0 | - | TBepi3207_CDS_980 and unknown gene and TBepi3207_CDS_1055 and unknown genes | -
rxn12633_c0: aminopeptidase | H2O + ala-L-asp-L <=> L-Aspartate + L-Alanine | cytosol_0 | 3.4.13.18 | TBepi3207_CDS_898 or TBepi3207_CDS_831 or TBepi3207_CDS_1198 or TBepi3207_CDS_907 | -
rxn12642_c0: aminopeptidase | H2O + Ala-His <=> L-Histidine + L-Alanine | cytosol_0 | 3.4.13.18 | TBepi3207_CDS_898 or TBepi3207_CDS_831 or TBepi3207_CDS_1198 or TBepi3207_CDS_907 | -
rxn12639_c0: aminopeptidase | H2O + Ala-Gln <=> L-Glutamine + L-Alanine | cytosol_0 | 3.4.13.18 | TBepi3207_CDS_898 or TBepi3207_CDS_831 or TBepi3207_CDS_1198 or TBepi3207_CDS_907 | -
rxn01816_c0: O-Succinyl-L-homoserine succinate-lyase (adding cysteine) | Succinate + Cystathionine <=> L-Cysteine + O-Succinyl-L-homoserine | cytosol_0 | 2.5.1.48 | TBepi3207_CDS_377 | -
rxn10304_c0: isopentadecanoyl-lipoteichoic acid synthesis (n=24), linked, glucose substituted | Isopentadecanoyllipoteichoic acid (n=24), linked, unsubstituted + 24 UDP-glucose <=> Isopentadecanoyllipoteichoic acid (n=24), linked, glucose substituted + 24 UDP | cytosol_0 | 2.4.1.52 | TBepi3207_CDS_104 | -
rxn05734_c0: aldehyde dehydrogenase (glyoxylate, NAD) | H2O + Glyoxalate + NAD <=> 2 H+ + Oxalate + NADH | cytosol_0 | - | TBepi3207_CDS_1027 or TBepi3207_CDS_471 or TBepi3207_CDS_1026 or TBepi3207_CDS_722 | -
rxn05448_c0: 10-methyl-trans-undec-2-enoyl-ACP:NAD+ oxidoreductase (A-specific) | H+ + NADH + 10-methyl-trans-undec-2-enoyl-ACP => NAD + 10-methyl-undecanoyl-ACP | cytosol_0 | 1.3.1.0 | TBepi3207_CDS_189 | -
rxn05425_c0: 10-methyl-undecanoyl-ACP:malonyl-[acyl-carrier-protein] C-acyltransferase (decarboxylating) | H+ + Malonyl-acyl-carrierprotein- + 10-methyl-undecanoyl-ACP => 12-methyl-3-oxo-tridecanoyl-ACP + ACP + CO2 | cytosol_0 | 2.3.1.0 | TBepi3207_CDS_1050 and TBepi3207_CDS_1048 | -
rxn05408_c0: 2-methylpropionyl-CoA:[acyl-carrier-protein] transferase | ACP + Isobutyryl-CoA <=> CoA + isobutyryl-ACP | cytosol_0 | 2.3.1.0 | TBepi3207_CDS_1051 | -
rxn05409_c0: 2-methylpropionyl-ACP:malonyl-[acyl-carrier-protein] C-acyltransferase (decarboxylating) | H+ + Malonyl-acyl-carrierprotein- + isobutyryl-ACP => ACP + CO2 + 4-methyl-3-oxo-pentanoyl-ACP | cytosol_0 | 2.3.1.0 | TBepi3207_CDS_1050 and TBepi3207_CDS_1048 | -
rxn05453_c0: 13-methyl-tetra-decanoyl-ACP:[acyl-carrier-protein] transferase | 13-methyl-tetra-decanoyl-ACP + CoA <=> ACP + fa3coa | cytosol_0 | 2.3.1.0 | TBepi3207_CDS_1051 | -
rxn10217_c0: isopentadecanoyl-1-acylglycerol-3-phosphate O-acyltransferase | 1-isopentadecanoyl-sn-glycerol 3-phosphate + fa3coa => 1,2-diisopentadecanoyl-sn-glycerol 3-phosphate + CoA | cytosol_0 | 2.3.1.51 | TBepi3207_CDS_739 or TBepi3207_CDS_751 or TBepi3207_CDS_839 | -
rxn05452_c0: 14-methyl-hexa-decanoyl-ACP:[acyl-carrier-protein] transferase | 14-methyl-hexa-decanoyl-ACP + CoA <=> fa12coa + ACP | cytosol_0 | 2.3.1.0 | TBepi3207_CDS_1051 | -
rxn10215_c0: anteisoheptadecanoyl-1-acylglycerol-3-phosphate O-acyltransferase | 1-anteisoheptadecanoyl-sn-glycerol 3-phosphate + fa12coa => 1,2-dianteisoheptadecanoyl-sn-glycerol 3-phosphate + CoA | cytosol_0 | 2.3.1.51 | TBepi3207_CDS_739 or TBepi3207_CDS_751 or TBepi3207_CDS_839 | -
rxn05459_c0: stearyl-ACP:[acyl-carrier-protein] transferase | Octodecanoyl-ACP + CoA <=> ACP + strcoa | cytosol_0 | 2.3.1.3 | TBepi3207_CDS_1051 | -
rxn10213_c0: stearoyl-1-acylglycerol-3-phosphate O-acyltransferase | 1-octadecanoyl-sn-glycerol 3-phosphate + strcoa => 1,2-dioctadecanoyl-sn-glycerol 3-phosphate + CoA | cytosol_0 | 2.3.1.51 | TBepi3207_CDS_739 or TBepi3207_CDS_751 or TBepi3207_CDS_839 | -
rxn05383_c0: 3-methylbutanoyl-CoA:[acyl-carrier-protein] transferase | ACP + Isovaleryl-CoA <=> isovaleryl-ACP + CoA | cytosol_0 | 2.3.1.0 | TBepi3207_CDS_1051 | -
rxn05384_c0: 3-methylbutanoyl-ACP:malonyl-[acyl-carrier-protein] C-acyltransferase (decarboxylating) | H+ + isovaleryl-ACP + Malonyl-acyl-carrierprotein- => 5-methyl-3-oxo-hexanoyl-ACP + ACP + CO2 | cytosol_0 | 2.3.1.0 | TBepi3207_CDS_1050 and TBepi3207_CDS_1048 | -
rxn05456_c0: 14-methyl-pentadecanoyl-ACP:[acyl-carrier-protein] transferase | 14-methyl-pentadecanoyl-ACP + CoA <=> ACP + fa6coa | cytosol_0 | 2.3.1.0 | TBepi3207_CDS_1051 | -
rxn10219_c0: isohexadecanoyl-1-acylglycerol-3-phosphate O-acyltransferase | 1-isohexadecanoyl-sn-glycerol 3-phosphate + fa6coa => 1,2-diisohexadecanoyl-sn-glycerol 3-phosphate + CoA | cytosol_0 | 2.3.1.51 | TBepi3207_CDS_739 or TBepi3207_CDS_751 or TBepi3207_CDS_839 | -
rxn05455_c0: 12-methyl-tridecanoyl-ACP:[acyl-carrier-protein] transferase | 12-methyl-tridecanoyl-ACP + CoA <=> ACP + fa1coa | cytosol_0 | 2.3.1.0 | TBepi3207_CDS_1051 | -
rxn10216_c0: isotetradecanoyl-1-acylglycerol-3-phosphate O-acyltransferase | 1-isotetradecanoyl-sn-glycerol 3-phosphate + fa1coa => CoA + 1,2-diisotetradecanoyl-sn-glycerol 3-phosphate | cytosol_0 | 2.3.1.51 | TBepi3207_CDS_739 or TBepi3207_CDS_751 or TBepi3207_CDS_839 | -
rxn05451_c0: 12-methyl-tetra-decanoyl-ACP:[acyl-carrier-protein] transferase | 12-methyl-tetra-decanoyl-ACP + CoA <=> ACP + fa4coa | cytosol_0 | 2.3.1.0 | TBepi3207_CDS_1051 | -
rxn10218_c0: anteisopentadecanoyl-1-acylglycerol-3-phosphate O-acyltransferase | fa4coa + 1-anteisopentadecanoyl-sn-glycerol 3-phosphate => 1,2-dianteisopentadecanoyl-sn-glycerol 3-phosphate + CoA | cytosol_0 | 2.3.1.51 | TBepi3207_CDS_739 or TBepi3207_CDS_751 or TBepi3207_CDS_839 | -
rxn05358_c0: 2-methylbutanoyl-CoA:[acyl-carrier-protein] transferase | ACP + 2-Methylbutyryl-CoA <=> 2-methylbutyryl-ACP + CoA | cytosol_0 | 2.3.1.0 | TBepi3207_CDS_1051 | -
rxn05359_c0: 4-methyl-3-oxo-hexanoyl-ACP:malonyl-[acyl-carrier-protein] C-acyltransferase (decarboxylating) | H+ + 2-methylbutyryl-ACP + Malonyl-acyl-carrierprotein- => 4-methyl-3-oxo-hexanoyl-ACP + ACP + CO2 | cytosol_0 | 2.3.1.0 | TBepi3207_CDS_1050 and TBepi3207_CDS_1048 | -
rxn05457_c0: tetradecanoyl-ACP:[acyl-carrier-protein] transferase | CoA + Myristoyl-ACP <=> ACP + Myristoyl-CoA | cytosol_0 | 2.3.1.1 | TBepi3207_CDS_1051 | -
rxn10212_c0: myristoyl-1-acylglycerol-3-phosphate O-acyltransferase | 1-tetradecanoyl-sn-glycerol 3-phosphate + Myristoyl-CoA => 1,2-ditetradecanoyl-sn-glycerol 3-phosphate + CoA | cytosol_0 | 2.3.1.51 | TBepi3207_CDS_739 or TBepi3207_CDS_751 or TBepi3207_CDS_839 | -
rxn05454_c0: 15-methyl-hexa-decanoyl-ACP:[acyl-carrier-protein] transferase | 15-methyl-hexa-decanoyl-ACP + CoA <=> ACP + fa11coa | cytosol_0 | 2.3.1.0 | TBepi3207_CDS_1051 | -
rxn10214_c0: isoheptadecanoyl-1-acylglycerol-3-phosphate O-acyltransferase | fa11coa + 1-isoheptadecanoyl-sn-glycerol 3-phosphate => 1,2-diisoheptadecanoyl-sn-glycerol 3-phosphate + CoA | cytosol_0 | 2.3.1.51 | TBepi3207_CDS_739 or TBepi3207_CDS_751 or TBepi3207_CDS_839 | -
rxn05360_c0: 4-methyl-3-oxo-hexanoyl-ACP:NADP+ oxidoreductase | 4-methyl-3-oxo-hexanoyl-ACP + H+ + NADPH <=> NADP + 4-methyl-3-hydroxy-hexanoyl-ACP | cytosol_0 | 1.1.1.0 | TBepi3207_CDS_1255 or TBepi3207_CDS_190 | -
rxn05385_c0: 5-methyl-3-oxo-hexanoyl-ACP:NADP+ oxidoreductase | 5-methyl-3-oxo-hexanoyl-ACP + H+ + NADPH <=> NADP + 5-methyl-3-hydroxy-hexanoyl-ACP | cytosol_0 | 1.1.1.0 | TBepi3207_CDS_1255 or TBepi3207_CDS_190 | -
rxn05410_c0: 4-methyl-3-oxo-pentanoyl-ACP:NADP+ oxidoreductase | H+ + 4-methyl-3-oxo-pentanoyl-ACP + NADPH <=> NADP + 4-methyl-3-hydroxy-pentanoyl-ACP | cytosol_0 | 1.1.1.0 | TBepi3207_CDS_1255 or TBepi3207_CDS_190 | -
rxn05426_c0: 12-methyl-3-oxo-tridecanoyl-ACP:NADP+ oxidoreductase | 12-methyl-3-oxo-tridecanoyl-ACP + H+ + NADPH <=> NADP + 12-methyl-3-hydroxy-tridecanoyl-ACP | cytosol_0 | 1.1.1.0 | TBepi3207_CDS_1255 or TBepi3207_CDS_190 | -
rxn05229_c0: NCAIR synthetase and NCAIR mutase | ATP + AIR + H2CO3 => 5'-Phosphoribosyl-4-carboxy-5-aminoimidazole + H+ + Phosphate + ADP | cytosol_0 | - | TBepi3207_CDS_1040 and TBepi3207_CDS_1039 | -
rxn10193_c0: Poly(glycerol-phosphate) alpha-glucosyltransferase | Prenol-45n teichoic acid + 45 UDP-glucose <=> 45 UDP + Prenol-45n teichoic acid-glucose substituted | cytosol_0 | 2.4.1.52 | TBepi3207_CDS_104 | -
rxn05460_c0: 3-Oxooctodecanoyl-ACP:malonyl-[acyl-carrier-protein] C-acyltransferase (decarboxylating) | H+ + hexadecanoyl-acp + Malonyl-acyl-carrierprotein- => ACP + CO2 + 3-Oxooctodecanoyl-ACP | cytosol_0 | 2.3.1.0 | TBepi3207_CDS_1050 and TBepi3207_CDS_1048 | -
rxn05461_c0: 3-Hydroxyoctodecanoyl-ACP:NADP+ oxidoreductase | H+ + 3-Oxooctodecanoyl-ACP + NADPH <=> NADP + 3-Hydroxyoctodecanoyl-ACP | cytosol_0 | 1.1.1.0 | TBepi3207_CDS_1255 or TBepi3207_CDS_190 | -
rxn00671_c0: 2-Methyl-3-oxopropanoate:NAD+ oxidoreductase (CoA-propanoylating) | 3-Oxo-2-methylpropanoate + NAD + CoA <=> Propionyl-CoA + CO2 + NADH | cytosol_0 | 1.2.1.27 | TBepi3207_CDS_220 | -
rxn10060_c0: NAD kinase (dTTP) | TTP + NAD <=> NADP + dTDP | cytosol_0 | 2.7.1.23 | TBepi3207_CDS_176 | -
rxn05733_c0: cysteine synthase (Thiosulfate) | H2S2O3 + trdrd + O-Acetyl-L-serine => trdox + L-Cysteine + Sulfite + Acetate | cytosol_0 | 2.5.1.47 | TBepi3207_CDS_234 or TBepi3207_CDS_643 | -
rxn05437_c0: 12-methyl-trans-tetra-dec-2-enoyl-ACP:NAD+ oxidoreductase (A-specific) | H+ + NADH + 12-methyl-trans-tetra-dec-2-enoyl-ACP => 12-methyl-tetra-decanoyl-ACP + NAD | cytosol_0 | 1.3.1.0 | TBepi3207_CDS_189 | -
rxn05379_c0: 12-methyl-tetra-decanoyl-ACP:malonyl-[acyl-carrier-protein] C-acyltransferase (decarboxylating) | 12-methyl-tetra-decanoyl-ACP + H+ + Malonyl-acyl-carrierprotein- => ACP + CO2 + 14-methyl-3-oxo-hexa-decanoyl-ACP | cytosol_0 | 2.3.1.0 | TBepi3207_CDS_1050 and TBepi3207_CDS_1048 | -
rxn05380_c0: 14-methyl-3-oxo-hexa-decanoyl-ACP:NADP+ oxidoreductase | H+ + 14-methyl-3-oxo-hexa-decanoyl-ACP + NADPH <=> 14-methyl-3-hydroxy-hexa-decanoyl-ACP + NADP | cytosol_0 | 1.1.1.0 | TBepi3207_CDS_1255 or TBepi3207_CDS_190 | -
rxn10308_c0: myristoyl-lipoteichoic acid synthesis (n=24), linked, N-acetylglucosamine substituted | Myristoyllipoteichoic acid (n=24), linked, unsubstituted + 24 UDP-N-acetylglucosamine <=> 24 UDP + Myristoyllipoteichoic acid (n=24), linked, N-acetyl-D-glucosamine | cytosol_0 | 2.7.8.- | TBepi3207_CDS_726 or TBepi3207_CDS_553 | -
rxn03409_c0: Undecaprenyl-diphospho-N-acetylmuramoyl-(N-acetylglucosamine)- | ATP + NH3 + Undecaprenyl-diphospho-N-acetylmuramoyl--N-acetylglucosamine-L-ala-D-glu-meso-2-6-diaminopimeloyl-D-ala-D-ala => H+ + Phosphate + Undecaprenyl-diphospho-N-acetylmuramoyl-(N-acetylglucosamine)-L-alanyl-D-glutaminyl-meso-2,6-diaminopimeloyl-D-alanyl-D-alanine + ADP | cytosol_0 | 6.3.1.2 | TBepi3207_CDS_842 | -
rxn13782_c0: Protein biosynthesis | => Protein biosynthesis | cytosol_0 | - | TBepi3207_CDS_81 and TBepi3207_CDS_1192 and TBepi3207_CDS_1193 and unknown genes and TBepi3207_CDS_496 and (TBepi3207_CDS_452 or TBepi3207_CDS_918) and unknown genes and TBepi3207_CDS_388 and TBepi3207_CDS_1244 and TBepi3207_CDS_1101 and TBepi3207_CDS_183 and unknown gene and TBepi3207_CDS_925 and unknown genes and TBepi3207_CDS_1062 and unknown gene and TBepi3207_CDS_1202 and TBepi3207_CDS_184 and (TBepi3207_CDS_920 or TBepi3207_CDS_1143) and TBepi3207_CDS_177 and unknown gene and TBepi3207_CDS_1195 and TBepi3207_CDS_1191 and TBepi3207_CDS_349 and TBepi3207_CDS_130 and unknown gene and TBepi3207_CDS_954 and TBepi3207_CDS_348 and unknown gene and TBepi3207_CDS_1070 and TBepi3207_CDS_187 and unknown gene and TBepi3207_CDS_186 and TBepi3207_CDS_1152 and TBepi3207_CDS_1201 and unknown genes and TBepi3207_CDS_280 and unknown gene and TBepi3207_CDS_1166 and unknown genes and TBepi3207_CDS_1144 and TBepi3207_CDS_1194 and TBepi3207_CDS_1248 and TBepi3207_CDS_1189 and TBepi3207_CDS_91 and TBepi3207_CDS_921 and TBepi3207_CDS_534 and unknown gene and TBepi3207_CDS_436 and unknown genes and TBepi3207_CDS_1066 and unknown gene and TBepi3207_CDS_353 and TBepi3207_CDS_495 and unknown gene and TBepi3207_CDS_314 and TBepi3207_CDS_27 and unknown genes and TBepi3207_CDS_614 and TBepi3207_CDS_1084 and TBepi3207_CDS_351 and TBepi3207_CDS_924 | -
rxn10302_c0: anteisoheptadecanoyl-lipoteichoic acid synthesis (n=24), linked, glucose substituted | 24 UDP-glucose + Anteisoheptadecanoyllipoteichoic acid (n=24), linked, unsubstituted <=> Anteisoheptadecanoyllipoteichoic acid (n=24), linked, glucose substituted + 24 UDP | cytosol_0 | 2.4.1.52 | TBepi3207_CDS_104 | -
rxn10311_c0: anteisoheptadecanoyl-lipoteichoic acid synthesis (n=24), linked, N-acetylglucosamine substituted | 24 UDP-N-acetylglucosamine + Anteisoheptadecanoyllipoteichoic acid (n=24), linked, unsubstituted <=> 24 UDP + Anteisoheptadecanoyllipoteichoic acid (n=24), linked, N-acetyl-D-glucosamine | cytosol_0 | 2.7.8.- | TBepi3207_CDS_726 or TBepi3207_CDS_553 | -
rxn05464_c0: trans-Octodec-2-enoyl-ACP:NAD+ oxidoreductase (A-specific) | H+ + NADH + trans-Octodec-2-enoyl-ACP => Octodecanoyl-ACP + NAD | cytosol_0 | 1.3.1.0 | TBepi3207_CDS_189 | -
rxn13783_c0: DNA replication | => DNA replication | cytosol_0 | - | TBepi3207_CDS_960 and TBepi3207_CDS_959 and TBepi3207_CDS_1016 and unknown genes and TBepi3207_CDS_1065 and TBepi3207_CDS_276 and TBepi3207_CDS_1077 and unknown gene and TBepi3207_CDS_169 and unknown gene and TBepi3207_CDS_357 and TBepi3207_CDS_170 and (TBepi3207_CDS_320 or TBepi3207_CDS_42) and TBepi3207_CDS_328 and TBepi3207_CDS_955 and unknown gene and TBepi3207_CDS_1112 and TBepi3207_CDS_956 and TBepi3207_CDS_128 and unknown gene and TBepi3207_CDS_1057 and (TBepi3207_CDS_43 or TBepi3207_CDS_319) | -
rxn05443_c0: 13-methyl-trans-tetra-dec-2-enoyl-ACP:NAD+ oxidoreductase (A-specific) | H+ + NADH + 13-methyl-trans-tetra-dec-2-enoyl-ACP => 13-methyl-tetra-decanoyl-ACP + NAD | cytosol_0 | 1.3.1.0 | TBepi3207_CDS_189 | -
rxn05404_c0: 13-methyl-tetra-decanoyl-ACP:malonyl-[acyl-carrier-protein] C-acyltransferase (decarboxylating) | 13-methyl-tetra-decanoyl-ACP + H+ + Malonyl-acyl-carrierprotein- => 15-methyl-3-oxo-hexa-decanoyl-ACP + ACP + CO2 | cytosol_0 | 2.3.1.0 | TBepi3207_CDS_1050 and TBepi3207_CDS_1048 | -
rxn05405_c0: 15-methyl-3-oxo-hexa-decanoyl-ACP:NADP+ oxidoreductase | 15-methyl-3-oxo-hexa-decanoyl-ACP + H+ + NADPH <=> NADP + 15-methyl-3-hydroxy-hexa-decanoyl-ACP | cytosol_0 | 1.1.1.0 | TBepi3207_CDS_1255 or TBepi3207_CDS_190 | -
rxn08089_c0: 1-octadec-7-enoyl-sn-glycerol 3-phosphate O-acyltransferase (n-C18:1) | 1-octadec-11-enoyl-sn-glycerol 3-phosphate + Octadecenoyl-ACP => ACP + 1,2-dioctadec-11-enoyl-sn-glycerol 3-phosphate | cytosol_0 | 2.3.1.51 | TBepi3207_CDS_739 or TBepi3207_CDS_751 or TBepi3207_CDS_839 | -
rxn05434_c0: 6-methyl-trans-oct-2-enoyl-ACP:NAD+ oxidoreductase (A-specific) | H+ + NADH + 6-methyl-trans-oct-2-enoyl-ACP => 6-methyl-octanoyl-ACP + NAD | cytosol_0 | 1.3.1.0 | TBepi3207_CDS_189 | -
rxn05367_c0: 6-methyl-octanoyl-ACP:malonyl-[acyl-carrier-protein] C-acyltransferase (decarboxylating) | H+ + 6-methyl-octanoyl-ACP + Malonyl-acyl-carrierprotein- => ACP + CO2 + 8-methyl-3-oxo-decanoyl-ACP | cytosol_0 | 2.3.1.0 | TBepi3207_CDS_1050 and TBepi3207_CDS_1048 | -
rxn05368_c0: 8-methyl-3-oxo-decanoyl-ACP:NADP+ oxidoreductase | H+ + 8-methyl-3-oxo-decanoyl-ACP + NADPH <=> NADP + 8-methyl-3-hydroxy-decanoyl-ACP | cytosol_0 | 1.1.1.0 | TBepi3207_CDS_1255 or TBepi3207_CDS_190 | -
rxn10305_c0: anteisopentadecanoyl-lipoteichoic acid synthesis (n=24), linked, glucose substituted | Anteisopentadecanoyllipoteichoic acid (n=24), linked, unsubstituted + 24 UDP-glucose <=> 24 UDP + Anteisopentadecanoyllipoteichoic acid (n=24), linked, glucose substituted | cytosol_0 | 2.4.1.52 | TBepi3207_CDS_104 | -
rxn08083_c0: 1-tetradecanoyl-sn-glycerol 3-phosphate O-acyltransferase (n-C12:0) | 1-dodecanoyl-sn-glycerol 3-phosphate + Dodecanoyl-ACP => 1,2-didodecanoyl-sn-glycerol 3-phosphate + ACP | cytosol_0 | 2.3.1.51 | TBepi3207_CDS_739 or TBepi3207_CDS_751 or TBepi3207_CDS_839 | -
rxn05436_c0: 10-methyl-trans-dodec-2-enoyl-ACP:NAD+ oxidoreductase (A-specific) | H+ + NADH + 10-methyl-trans-dodec-2-enoyl-ACP => 10-methyl-dodecanoyl-ACP + NAD | cytosol_0 | 1.3.1.0 | TBepi3207_CDS_189 | -
rxn05375_c0: 10-methyl-dodecanoyl-ACP:malonyl-[acyl-carrier-protein] C-acyltransferase (decarboxylating) | 10-methyl-dodecanoyl-ACP + H+ + Malonyl-acyl-carrierprotein- => ACP + CO2 + 12-methyl-3-oxo-tetra-decanoyl-ACP | cytosol_0 | 2.3.1.0 | TBepi3207_CDS_1050 and TBepi3207_CDS_1048 | -
rxn05376_c0: 12-methyl-3-oxo-tetra-decanoyl-ACP:NADP+ oxidoreductase | H+ + 12-methyl-3-oxo-tetra-decanoyl-ACP + NADPH <=> 12-methyl-3-hydroxy-tetra-decanoyl-ACP + NADP | cytosol_0 | 1.1.1.0 | TBepi3207_CDS_1255 or TBepi3207_CDS_190 | -
rxn08669_c0: Glycerophosphodiester phosphodiesterase (Glycerophosphoglycerol) | H2O + Glycerophosphoglycerol => Glycerol-3-phosphate + Glycerol | cytosol_0 | 3.1.4.46 | TBepi3207_CDS_1069 | -
rxn10259_c0: isoheptadecanoyl-CDPdiacylglycerol:sn-glycerol-3-phosphate 3-phosphatidyltransferase | CDP-1,2-diisoheptadecanoylglycerol + Glycerol-3-phosphate <=> Diisoheptadecanoylphosphatidylglycerophosphate + CMP | cytosol_0 | 2.7.8.5 | TBepi3207_CDS_164 or TBepi3207_CDS_56 | -
rxn09111_c0: Phosphatidylglycerol synthase (n-C16:0) | Glycerol-3-phosphate + CDP-1,2-dihexadecanoylglycerol <=> Phosphatidylglycerophosphate dihexadecanoyl + CMP | cytosol_0 | 2.7.8.5 | TBepi3207_CDS_164 or TBepi3207_CDS_56 | -